Alcanivorax-pacificus (paromita98/RECONSTRUCTION-OF-GENOME-SCALE-METABOLIC-MODEL): ubiquinol-9 biosynthesis (prokaryotic)
Organism: Isoalcanivorax pacificus
12 reactions and 3 genes.

1. rxn03391 (rxn03391_c0), EC 2.1.1.201
   S-Adenosyl-L-methionine + 2-Hexaprenyl-6-methoxy-1,4-benzoquinone => H+ + S-Adenosyl-homocysteine + 2-Hexaprenyl-3-methyl-6-methoxy-1,4-benzoquinone  (cytosol)
   Genes: NZ_CP004387_1_336376_335642

2. S-adenosyl-L-methionine:3-(all-trans-octaprenyl)benzene-1,2-diol 2-O-methyltransferase (rxn03395_c0), EC 2.1.1.222
   S-Adenosyl-L-methionine + 2-Octaprenyl-6-hydroxyphenol <=> H+ + S-Adenosyl-homocysteine + 2-Octaprenyl-6-methoxyphenol  (cytosol)
   Genes: NZ_CP004387_1_2389782_2390456

3. S-adenosyl-L-methionine:2-nonaprenyl-3-methyl-5-hydroxy-6-methoxy-1,4-benzoquinone 3-O-methyltransferase (rxn05003_c0), EC 2.1.1.64
   S-Adenosyl-L-methionine + 3-Demethylubiquinone-9 <=> S-Adenosyl-homocysteine + Ubiquinone-9  (cytosol)
   Genes: NZ_CP004387_1_2389782_2390456

4. 5-demethylubiquinone-8 methyltransferase (rxn08353_c0), EC 2.1.1.64
   S-Adenosyl-L-methionine + 2-Octaprenyl-3-methyl-5-hydroxy-6-methoxy-1,4-benzoquinol <=> H+ + S-Adenosyl-homocysteine + Ubiquinol-8  (cytosol)
   Genes: NZ_CP004387_1_2389782_2390456

5. 3-demethylubiquinone-9 3-o-methyltransferase (rxn11946_c0), EC 2.1.1.64
   S-Adenosyl-L-methionine + 2-Octaprenyl-3-methyl-5-hydroxy-6-methoxy-1,4-benzoquinone <=> H+ + S-Adenosyl-homocysteine + Ubiquinone-8  (cytosol)
   Genes: NZ_CP004387_1_2389782_2390456

6. S-adenosyl-L-methionine:3-polyprenylcatechol 1-O-methyltransferase (rxn14029_c0), EC 2.1.1.222
   S-Adenosyl-L-methionine + 3-Polyprenylcatechol <=> H+ + S-Adenosyl-homocysteine + 2-Polyprenyl-6-methoxyphenol  (cytosol)
   Genes: NZ_CP004387_1_2389782_2390456

7. R08781 (rxn15785_c0), EC 2.1.1.64
   S-Adenosyl-L-methionine + 2-Polyprenyl-3-methyl-5-hydroxy-6-methoxy-1,4-benzoquinone <=> H+ + S-Adenosyl-homocysteine + Q  (cytosol)
   Genes: NZ_CP004387_1_2389782_2390456

8. rxn03397_c0, EC 2.1.1.201
   S-Adenosyl-L-methionine + 2-Octaprenyl-6-methoxy-1,4-benzoquinone => H+ + S-Adenosyl-homocysteine + 2-Octaprenyl-3-methyl-6-methoxy-1,4-benzoquinone  (cytosol)
   Genes: NZ_CP004387_1_336376_335642

9. rxn03894 (rxn03894_c0), EC 2.5.1.39
   4-Hydroxybenzoate + all-trans-Hexaprenyl diphosphate => PPi + H+ + 3-Hexaprenyl-4-hydroxybenzoate  (cytosol)
   Genes: NZ_CP004387_1_3955383_3956204

10. solanesyl-diphosphate:4-hydroxybenzoate nonaprenyltransferase (rxn05034_c0), EC 2.5.1.39
   4-Hydroxybenzoate + Solanesyl diphosphate => PPi + H+ + Nonaprenyl-4-hydroxybenzoate  (cytosol)
   Genes: NZ_CP004387_1_3955383_3956204

11. 2-Octaprenyl-6-methoxy-benzoquinol methylase (rxn09039_c0), EC 2.1.1.201
   S-Adenosyl-L-methionine + 2-Octaprenyl-6-methoxy-1,4-benzoquinol => H+ + S-Adenosyl-homocysteine + 2-Octaprenyl3-methyl-6-methoxy- 1,4-benzoquinol  (cytosol)
   Genes: NZ_CP004387_1_336376_335642

12. R08774 (rxn15783_c0), EC 2.1.1.201
   S-Adenosyl-L-methionine + 2-Polyprenyl-6-methoxy-1,4-benzoquinone => H+ + S-Adenosyl-homocysteine + 2-Polyprenyl-3-methyl-6-methoxy-1,4-benzoquinone  (cytosol)
   Genes: NZ_CP004387_1_336376_335642

Genes: NZ_CP004387_1_336376_335642, NZ_CP004387_1_2389782_2390456, NZ_CP004387_1_3955383_3956204